# De Novo Triacylglycerol Biosynthesis TG(20:0/20:0/22:6(4Z,7Z,10Z,13Z,16Z,19Z)) (SMP0091470, PW092490)

Organism: Rattus norvegicus
Category: Metabolite Pathway / Metabolic
Propagated by homology from SMP0018974

## Summary
A triglyceride (TG, triacylglycerol, TAG, or triacylglyceride) is an ester derived from glycerol and three fatty acids. Triglycerides are the main constituents of body fat in humans and other animals, as well as vegetable fat. They are also present in the blood to enable the bidirectional transference of adipose fat and blood glucose from the liver, and are a major component of human skin oils (Wikipedia). De novo biosynthesis of triglycerides is also known as the phosphatidic acid pathway, and it is mainly associated with the liver and adipose tissue. All membrane-localized enzymes are coloured dark green in the image. First, dihydroxyacetone phosphate (or glycerone phosphate) from glycolysis is used by the cytosolic enzyme glycerol-3-phosphate dehydrogenase [NAD(+)] to synthesize sn-glycerol 3-phosphate. Second, the mitochondrial outer membrane enzyme glycerol-3-phosphate acyltransferase esterifies an acyl-group to the sn-1 position of sn-glycerol 3-phosphate to form 1-acyl-sn-glycerol 3-phosphate (lysophosphatidic acid or LPA). The next three steps are localized to the endoplasmic reticulum membrane. The enzyme 1-acyl-sn-glycerol-3-phosphate acyltransferase converts LPA into phosphatidic acid (1,2-diacyl-sn-glycerol 3-phosphate) by esterifying an acyl-group to the sn-2 position of the glycerol backbone. Next, magnesium-dependent phosphatidate phosphatase catalyzes the conversion of phosphatidic acid into diacylglycerol. Last, the enzyme diacylglycerol O-acyltransferase synthesizes triacylglycerol from diacylglycerol and a fatty acyl-CoA.

## Reactions
1. NADH + Dihydroxyacetone phosphate + Hydrogen Ion => NAD + Glycerol 3-phosphate; catalysed by Glycerol-3-phosphate dehydrogenase [NAD(+)], cytoplasmic (Gpd1l)
2. Eicosanoyl-CoA + Glycerol 3-phosphate => Coenzyme A + LPA(20:0/0:0); catalysed by Glycerol-3-phosphate acyltransferase 2, mitochondrial (Gpat2)
3. Transport: LPA(20:0/0:0) [Mitochondrial Outer Membrane] => LPA(20:0/0:0) [Endoplasmic Reticulum Membrane]
4. Eicosanoyl-CoA + LPA(20:0/0:0) => Coenzyme A + PA(20:0/20:0); catalysed by 1-acylglycerol-3-phosphate O-acyltransferase 1
5. Water + PA(20:0/20:0) => DG(20:0/20:0/0:0) + Phosphate; catalysed by Lipin 2
6. Docosahexaenoyl-CoA + DG(20:0/20:0/0:0) => TG(20:0/20:0/22:6(4Z,7Z,10Z,13Z,16Z,19Z)) + Coenzyme A; catalysed by Diacylglycerol O-acyltransferase (Dgat1)

## Linked pathways
Glycolysis via Dihydroxyacetone phosphate

## Proteins
Glycerol-3-phosphate dehydrogenase [NAD(+)] (Gpd1l, D3ZAP9); Glycerol-3-phosphate acyltransferase 2, mitochondrial (Gpat2, D3ZI76); 1-acylglycerol-3-phosphate O-acyltransferase 1; Lipin 2; Diacylglycerol O-acyltransferase 1 (Dgat1, Q9ERM3)

## Metabolites
Coenzyme A; DG(20:0/20:0/0:0); Dihydroxyacetone phosphate; Docosahexaenoyl-CoA; Eicosanoyl-CoA; Glycerol 3-phosphate; Hydrogen Ion; LPA(20:0/0:0); NAD; NADH; PA(20:0/20:0); Phosphate; TG(20:0/20:0/22:6(4Z,7Z,10Z,13Z,16Z,19Z)); Water

## References
PMID 15057822, PMID 22673903